# Carbon metabolism - Rhodococcus sp. DN22
KEGG pathway rhoo01200
Organism: Rhodococcus sp. DN22 (Prokaryotes > Bacteria > Actinomycetota > Rhodococcus)
The steps and any description are KEGG's general ones. This genome's genes are matched to them by orthology.
Only part of this genome's gene assignments is listed here.
Class: Pathway map

Glycolysis (Embden-Meyerhof pathway), glucose => pyruvate (module M00001, complete in this genome)
1. alpha-D-Glucose => alpha-D-Glucose 6-phosphate. ATP + alpha-D-Glucose <=> ADP + alpha-D-Glucose 6-phosphate (R01786, EC 2.7.1.2). Catalysed by glucokinase: RA302_05345. Alternatively: Polyphosphate + alpha-D-Glucose <=> Polyphosphate + alpha-D-Glucose 6-phosphate (R02189, EC 2.7.1.63). Catalysed by polyphosphate glucokinase: RA302_13425.
2. alpha-D-Glucose 6-phosphate <=> D-Fructose 6-phosphate (R13199, EC 5.3.1.9). Catalysed by glucose-6-phosphate isomerase: pgi (RA302_21615).
3. D-Fructose 6-phosphate => D-Fructose 1,6-bisphosphate. ATP + D-Fructose 6-phosphate <=> ADP + D-Fructose 1,6-bisphosphate (R00756, EC 2.7.1.11). Catalysed by ATP-dependent phosphofructokinase / diphosphate-dependent phosphofructokinase: RA302_11595.
4. D-Fructose 1,6-bisphosphate <=> Glycerone phosphate + D-Glyceraldehyde 3-phosphate (R01068, EC 4.1.2.13). Catalysed by fructose-bisphosphate aldolase, class II: fbaA (RA302_07050).
5. Glycerone phosphate <=> D-Glyceraldehyde 3-phosphate. D-Glyceraldehyde 3-phosphate <=> Glycerone phosphate (R01015, EC 5.3.1.1). Catalysed by triosephosphate isomerase (TIM): tpiA (RA302_14340).
6. D-Glyceraldehyde 3-phosphate <=> 3-Phospho-D-glyceroyl phosphate. D-Glyceraldehyde 3-phosphate + Orthophosphate + NAD+ <=> 3-Phospho-D-glyceroyl phosphate + NADH + H+ (R01061, EC 1.2.1.12). Catalysed by glyceraldehyde 3-phosphate dehydrogenase (phosphorylating): gap (RA302_14330).
7. 3-Phospho-D-glyceroyl phosphate <=> 3-Phospho-D-glycerate. Reaction R01512.
8. 3-Phospho-D-glycerate <=> 2-Phospho-D-glycerate. Reaction R01518.
9. 2-Phospho-D-glycerate <=> Phosphoenolpyruvate. 2-Phospho-D-glycerate <=> Phosphoenolpyruvate + H2O (R00658, EC 4.2.1.11). Catalysed by enolase 1/2/3: eno (RA302_20805), eno (RA302_30560).
10. Phosphoenolpyruvate => Pyruvate. ATP + Pyruvate <=> ADP + Phosphoenolpyruvate (R00200, EC 2.7.1.40). Catalysed by pyruvate kinase: pyk (RA302_15865).

Pentose phosphate pathway, oxidative phase, glucose-6P => ribulose-5P (module M00006, complete in this genome)
1. beta-D-Glucose 6-phosphate => D-Glucono-1,5-lactone 6-phosphate. beta-D-Glucose 6-phosphate + NADP+ <=> D-Glucono-1,5-lactone 6-phosphate + NADPH + H+ (R02736, EC 1.1.1.363, 1.1.1.49). Catalysed by glucose-6-phosphate 1-dehydrogenase: zwf (RA302_14405). Alternatively: beta-D-Glucose 6-phosphate + NAD+ <=> D-Glucono-1,5-lactone 6-phosphate + NADH + H+ (R10907, EC 1.1.1.363). Catalysed by glucose-6-phosphate 1-dehydrogenase: zwf.
2. D-Glucono-1,5-lactone 6-phosphate => 6-Phospho-D-gluconate. D-Glucono-1,5-lactone 6-phosphate + H2O <=> 6-Phospho-D-gluconate (R02035, EC 3.1.1.31). Catalysed by 6-phosphogluconolactonase: pgl (RA302_14395).
3. 6-Phospho-D-gluconate => D-Ribulose 5-phosphate. 6-Phospho-D-gluconate + NADP+ <=> D-Ribulose 5-phosphate + CO2 + NADPH + H+ (R01528, EC 1.1.1.44). Catalysed by 6-phosphogluconate dehydrogenase: gnd (RA302_00015), gndA (RA302_14695). Alternatively: 6-Phospho-D-gluconate + NAD+ <=> D-Ribulose 5-phosphate + CO2 + NADH + H+ (R10221, EC 1.1.1.343). Catalysed by 6-phosphogluconate dehydrogenase: gnd, gndA.

Pentose phosphate pathway, non-oxidative phase, fructose-6P => ribose-5P (module M00007, complete in this genome)
1. D-Fructose 6-phosphate + D-Glyceraldehyde 3-phosphate <=> D-Erythrose 4-phosphate + D-Xylulose 5-phosphate (R01067, EC 2.2.1.1). Catalysed by transketolase: tkt (RA302_14415).
2. D-Erythrose 4-phosphate + D-Fructose 6-phosphate <=> Sedoheptulose 7-phosphate + D-Glyceraldehyde 3-phosphate. Sedoheptulose 7-phosphate + D-Glyceraldehyde 3-phosphate <=> D-Erythrose 4-phosphate + D-Fructose 6-phosphate (R08575, EC 2.2.1.2). Catalysed by transaldolase: tal (RA302_14410).
3. Sedoheptulose 7-phosphate + D-Glyceraldehyde 3-phosphate <=> D-Ribose 5-phosphate + D-Xylulose 5-phosphate (R01641, EC 2.2.1.1). Catalysed by transketolase: tkt.
4. D-Xylulose 5-phosphate <=> D-Ribulose 5-phosphate. D-Ribulose 5-phosphate <=> D-Xylulose 5-phosphate (R01529, EC 5.1.3.1). Catalysed by ribulose-phosphate 3-epimerase: rpe (RA302_14280).
5. D-Ribulose 5-phosphate <=> D-Ribose 5-phosphate. Reaction R01056.

Glycine cleavage system (module M00621, complete in this genome)
1. Glycine + Lipoylprotein <=> [Protein]-S8-aminomethyldihydrolipoyllysine + CO2 (R03425, EC 1.4.4.2). Catalysed by glycine cleavage system P protein (glycine dehydrogenase): gcvP (RA302_15285).
2. [Protein]-S8-aminomethyldihydrolipoyllysine + Tetrahydrofolate <=> Dihydrolipoylprotein + 5,10-Methylenetetrahydrofolate + Ammonia (R04125, EC 2.1.2.10). Catalysed by glycine cleavage system T protein (aminomethyltransferase): gcvT (RA302_17285).
3. Dihydrolipoylprotein => Lipoylprotein. Dihydrolipoylprotein + NAD+ <=> Lipoylprotein + NADH + H+ (R03815, EC 1.8.1.4). Catalysed by dihydrolipoyl dehydrogenase: lpdA (RA302_07705), lpdA (RA302_22435), lpdA (RA302_24480), lpdA (RA302_29740).
4. From the substrate of step 2: Glycine + Tetrahydrofolate => Ammonia + 5,10-Methylenetetrahydrofolate. Glycine + Tetrahydrofolate + NAD+ <=> 5,10-Methylenetetrahydrofolate + Ammonia + CO2 + NADH + H+ (R01221, EC 1.4.1.27). Catalysed by glycine cleavage system P protein (glycine dehydrogenase): gcvP; dihydrolipoyl dehydrogenase: lpdA; glycine cleavage system T protein (aminomethyltransferase): gcvT; glycine cleavage system H protein: gcvH (RA302_15310).

Serine biosynthesis, glycerate-3P => serine (module M00020, complete in this genome)
1. 3-Phospho-D-glycerate => 3-Phosphonooxypyruvate. 3-Phospho-D-glycerate + NAD+ <=> 3-Phosphonooxypyruvate + NADH + H+ (R01513, EC 1.1.1.95). Catalysed by D-3-phosphoglycerate dehydrogenase / 2-oxoglutarate reductase: serA (RA302_11650).
2. 3-Phosphonooxypyruvate => O-Phospho-L-serine. O-Phospho-L-serine + 2-Oxoglutarate <=> 3-Phosphonooxypyruvate + L-Glutamate (R04173, EC 2.6.1.52). Catalysed by phosphoserine aminotransferase: serC (RA302_22550).
3. O-Phospho-L-serine => L-Serine. O-Phospho-L-serine + H2O <=> L-Serine + Orthophosphate (R00582, EC 3.1.3.3). Catalysed by phosphoserine phosphatase: serB (RA302_11440).

Propanoyl-CoA metabolism, propanoyl-CoA => succinyl-CoA (module M00741, complete in this genome)
1. Propanoyl-CoA => (S)-Methylmalonyl-CoA. ATP + Propanoyl-CoA + HCO3- <=> ADP + Orthophosphate + (S)-Methylmalonyl-CoA (R01859, EC 6.4.1.3). Catalysed by acetyl-CoA/propionyl-CoA/long-chain acyl-CoA carboxylase, biotin carboxylase, biotin carboxyl carrier protein: RA302_10500; acetyl-CoA/propionyl-CoA carboxylase carboxyl transferase subunit: RA302_17595; propionyl-CoA/long-chain acyl-CoA carboxylase carboxyl transferase subunit: RA302_10550; acyl-CoA carboxylase epsilon subunit: RA302_10545.
2. (S)-Methylmalonyl-CoA => (R)-Methylmalonyl-CoA. (R)-Methylmalonyl-CoA <=> (S)-Methylmalonyl-CoA (R02765, EC 5.1.99.1). Catalysed by methylmalonyl-CoA/ethylmalonyl-CoA epimerase: mce (RA302_18820).
3. (R)-Methylmalonyl-CoA <=> Succinyl-CoA (R00833, EC 5.4.99.2). Catalysed by methylmalonyl-CoA mutase: mutA (RA302_14630), scpA (RA302_14635).

Cysteine biosynthesis, serine => cysteine (module M00021, complete in this genome)
1. L-Serine => O-Acetyl-L-serine. L-Serine + Acetyl-CoA <=> O-Acetyl-L-serine + CoA (R00586, EC 2.3.1.30). Catalysed by serine O-acetyltransferase: epsC (RA302_05285).
2. O-Acetyl-L-serine + Hydrogen sulfide => L-Cysteine. O-Acetyl-L-serine + Hydrogen sulfide <=> L-Cysteine + Acetate (R00897, EC 2.5.1.47). Catalysed by cysteine synthase: RA302_08385.

Citrate cycle, first carbon oxidation, oxaloacetate => 2-oxoglutarate (module M00010, complete in this genome)
1. Oxaloacetate + Acetyl-CoA <=> Citrate. Citrate + CoA <=> Acetyl-CoA + H2O + Oxaloacetate (R00351, EC 2.3.3.5). Catalysed by 2-methylcitrate synthase: RA302_24505.
2. Citrate => Isocitrate. Citrate <=> cis-Aconitate + H2O (R01325, EC 4.2.1.3). Catalysed by aconitate hydratase A / 2-methylisocitrate dehydratase: acnA (RA302_14530). Then: Isocitrate <=> cis-Aconitate + H2O (R01900, EC 4.2.1.3). Catalysed by aconitate hydratase A / 2-methylisocitrate dehydratase: acnA. Alternatively: Citrate <=> Isocitrate (R01324, EC 4.2.1.3). Catalysed by aconitate hydratase A / 2-methylisocitrate dehydratase: acnA.
3. Isocitrate => 2-Oxoglutarate. Reaction R01899 then R00268 or R00267 or R00709.

Phosphate acetyltransferase-acetate kinase pathway, acetyl-CoA => acetate (module M00579, complete in this genome)
1. Acetyl-CoA <=> Acetyl phosphate. Acetyl-CoA + Orthophosphate <=> CoA + Acetyl phosphate (R00230, EC 2.3.1.8). Catalysed by phosphate acetyltransferase: pta (RA302_07360).
2. Acetyl phosphate <=> Acetate. ATP + Acetate <=> ADP + Acetyl phosphate (R00315, EC 2.7.2.1). Catalysed by acetate kinase: RA302_07365.

Reductive pentose phosphate cycle (Calvin cycle) (module M00165, partly present)
1. CO2 + D-Ribulose 1,5-bisphosphate => 3-Phospho-D-glycerate. Reaction R00024.
2. 3-Phospho-D-glycerate <=> 3-Phospho-D-glyceroyl phosphate. Reaction R01512.
3. 3-Phospho-D-glyceroyl phosphate <=> D-Glyceraldehyde 3-phosphate. Reaction R01061 (gap), as in step 6 of module M00001.
4. D-Glyceraldehyde 3-phosphate <=> Glycerone phosphate. Reaction R01015 (tpiA), as in step 5 of module M00001.
5. D-Glyceraldehyde 3-phosphate + Glycerone phosphate <=> D-Fructose 1,6-bisphosphate. Reaction R01068 (fbaA), as in step 4 of module M00001.
6. D-Fructose 1,6-bisphosphate => D-Fructose 6-phosphate. D-Fructose 1,6-bisphosphate + H2O <=> D-Fructose 6-phosphate + Orthophosphate (R00762, EC 3.1.3.11). Catalysed by fructose-1,6-bisphosphatase II: glpX (RA302_20580).
7. D-Fructose 6-phosphate + D-Glyceraldehyde 3-phosphate <=> D-Erythrose 4-phosphate + D-Xylulose 5-phosphate. Reaction R01067 (tkt), as in step 1 of module M00007.
8. D-Erythrose 4-phosphate + Glycerone phosphate => Sedoheptulose 1,7-bisphosphate. Sedoheptulose 1,7-bisphosphate <=> Glycerone phosphate + D-Erythrose 4-phosphate (R01829, EC 4.1.2.13). Catalysed by fructose-bisphosphate aldolase, class II: fbaA.
9. From the product of step 7: D-Erythrose 4-phosphate + D-Fructose 6-phosphate <=> Sedoheptulose 7-phosphate + D-Glyceraldehyde 3-phosphate. Reaction R08575 (tal), as in step 2 of module M00007.
10. From the product of step 8: Sedoheptulose 1,7-bisphosphate => Sedoheptulose 7-phosphate. Reaction R01845.
11. Sedoheptulose 7-phosphate + D-Glyceraldehyde 3-phosphate <=> D-Ribose 5-phosphate + D-Xylulose 5-phosphate. Reaction R01641 (tkt), as in step 3 of module M00007.
12. D-Ribose 5-phosphate <=> D-Ribulose 5-phosphate. Reaction R01056.
13. From the product of step 11: D-Xylulose 5-phosphate <=> D-Ribulose 5-phosphate. Reaction R01529 (rpe), as in step 4 of module M00007.
14. D-Ribulose 5-phosphate => D-Ribulose 1,5-bisphosphate. Reaction R01523.

Further reactions
- Acetyl-CoA => Malonyl-CoA. ATP + Acetyl-CoA + HCO3- <=> ADP + Orthophosphate + Malonyl-CoA (R00742, EC 6.4.1.2). Catalysed by acetyl-CoA carboxylase biotin carboxyl carrier protein: RA302_10835; acetyl-CoA/propionyl-CoA/long-chain acyl-CoA carboxylase, biotin carboxylase, biotin carboxyl carrier protein: RA302_10500; acetyl-CoA/propionyl-CoA carboxylase carboxyl transferase subunit: RA302_17595.
- 3-Hydroxypropionyl-CoA => Propenoyl-CoA. 3-Hydroxypropionyl-CoA <=> Propenoyl-CoA + H2O (R03045, EC 4.2.1.17). Catalysed by 3-hydroxyacyl-CoA dehydrogenase / enoyl-CoA hydratase / 3-hydroxybutyryl-CoA epimerase: RA302_02090.
- Crotonoyl-CoA <=> (S)-3-Hydroxybutanoyl-CoA. (S)-3-Hydroxybutanoyl-CoA <=> Crotonoyl-CoA + H2O (R03026, EC 4.2.1.17). Catalysed by 3-hydroxyacyl-CoA dehydrogenase / enoyl-CoA hydratase / 3-hydroxybutyryl-CoA epimerase: RA302_02090.
- (S)-3-Hydroxybutanoyl-CoA <=> Acetoacetyl-CoA. (S)-3-Hydroxybutanoyl-CoA + NAD+ <=> Acetoacetyl-CoA + NADH + H+ (R01975, EC 1.1.1.35). Catalysed by 3-hydroxyacyl-CoA dehydrogenase / enoyl-CoA hydratase / 3-hydroxybutyryl-CoA epimerase: RA302_02090.
- Acetoacetyl-CoA <=> Acetyl-CoA. 2 Acetyl-CoA <=> CoA + Acetoacetyl-CoA (R00238, EC 2.3.1.9). Catalysed by acetyl-CoA C-acetyltransferase: RA302_21160, RA302_25720, RA302_27720, RA302_30965.
- Pyruvate => Phosphoenolpyruvate. ATP + Pyruvate + H2O <=> AMP + Phosphoenolpyruvate + Orthophosphate (R00199, EC 2.7.9.2). Catalysed by pyruvate, water dikinase: ppsA (RA302_16125).
- Phosphoenolpyruvate => Oxaloacetate. Orthophosphate + Oxaloacetate <=> H2O + Phosphoenolpyruvate + CO2 (R00345, EC 4.1.1.31). Catalysed by phosphoenolpyruvate carboxylase: ppc (RA302_14355).
- Succinate <=> Succinyl-CoA. ATP + Succinate + CoA <=> ADP + Orthophosphate + Succinyl-CoA (R00405, EC 6.2.1.5). Catalysed by succinyl-CoA synthetase alpha subunit: sucD (RA302_21580); succinyl-CoA synthetase beta subunit: sucC (RA302_21585).
- (2S)-Ethylmalonyl-CoA <=> (2R)-Ethylmalonyl-CoA (R09979, EC 5.1.99.1). Catalysed by methylmalonyl-CoA/ethylmalonyl-CoA epimerase: mce.
- Hydrogen peroxide => Oxygen. 2 Hydrogen peroxide <=> Oxygen + 2 H2O (R00009, EC 1.11.1.6). Catalysed by catalase: RA302_02365, RA302_28160.
- Glycine => L-Serine. 5,10-Methylenetetrahydrofolate + Glycine + H2O <=> Tetrahydrofolate + L-Serine (R00945, EC 2.1.2.1). Catalysed by glycine hydroxymethyltransferase: glyA (RA302_18930), glyA (RA302_20640).
- Acetate => Acetyl-CoA. ATP + Acetate + CoA <=> AMP + Diphosphate + Acetyl-CoA (R00235, EC 6.2.1.1). Catalysed by acetyl-CoA synthetase: acs (RA302_02620), RA302_12190, RA302_28115.
- Propanoyl-CoA => Propenoyl-CoA. Propanoyl-CoA + Oxygen <=> Propenoyl-CoA + Hydrogen peroxide (R12356, EC 1.3.3.6). Catalysed by acyl-CoA oxidase: RA302_08325.
- 3-Oxopropanoate => Acetyl-CoA. 3-Oxopropanoate + CoA + NAD+ <=> Acetyl-CoA + CO2 + NADH + H+ (R00705, EC 1.2.1.18, 1.2.1.27). Catalysed by malonate-semialdehyde dehydrogenase (acetylating) / methylmalonate-semialdehyde dehydrogenase: RA302_10050, RA302_19140.
- 3-Oxopropanoate => Acetyl-CoA. 3-Oxopropanoate + CoA + NADP+ <=> Acetyl-CoA + CO2 + NADPH + H+ (R00706, EC 1.2.1.18). Catalysed by malonate-semialdehyde dehydrogenase (acetylating) / methylmalonate-semialdehyde dehydrogenase: RA302_10050, RA302_19140.
- (S)-Malate => Oxaloacetate. (S)-Malate + Quinone <=> Oxaloacetate + Hydroquinone (R00361, EC 1.1.5.4). Catalysed by malate dehydrogenase (quinone): mqo (RA302_12395).
- 2-Methylcitrate => (Z)-But-2-ene-1,2,3-tricarboxylate. 2-Methylcitrate <=> (Z)-But-2-ene-1,2,3-tricarboxylate + H2O (R04424, EC 4.2.1.79). Catalysed by 2-methylcitrate dehydratase: RA302_24515.
- (Z)-But-2-ene-1,2,3-tricarboxylate <=> (2S,3R)-3-Hydroxybutane-1,2,3-tricarboxylate. (2S,3R)-3-Hydroxybutane-1,2,3-tricarboxylate <=> (Z)-But-2-ene-1,2,3-tricarboxylate + H2O (R04425, EC 4.2.1.99). Catalysed by aconitate hydratase A / 2-methylisocitrate dehydratase: acnA.
- Isocitrate => Glyoxylate. Isocitrate <=> Succinate + Glyoxylate (R00479, EC 4.1.3.1). Catalysed by isocitrate/methylisocitrate lyase: aceA (RA302_07885).
- Pyruvate => Acetyl-CoA. Pyruvate + CoA + NAD+ <=> Acetyl-CoA + CO2 + NADH + H+ (R00209, EC 1.2.1.104). Catalysed by dihydrolipoyl dehydrogenase: lpdA.
- Butanoyl-CoA => Crotonoyl-CoA. Butanoyl-CoA + FAD <=> FADH2 + Crotonoyl-CoA (R01175, EC 1.3.3.6). Catalysed by acyl-CoA oxidase: RA302_08325.
- 2-Oxoglutarate => Succinyl-CoA. 2-Oxoglutarate + CoA + NAD+ <=> Succinyl-CoA + CO2 + NADH + H+ (R08549, EC 1.2.1.105). Catalysed by dihydrolipoyl dehydrogenase: lpdA; multifunctional 2-oxoglutarate metabolism enzyme: RA302_19995.
- alpha-D-Glucose 6-phosphate <=> beta-D-Fructose 6-phosphate (R02740, EC 5.3.1.9). Catalysed by glucose-6-phosphate isomerase: pgi.
- L-Serine => Ammonia + Pyruvate. L-Serine <=> Pyruvate + Ammonia (R00220, EC 4.3.1.19). Catalysed by threonine dehydratase: ilvA (RA302_20705).
- D-Gluconic acid => 6-Phospho-D-gluconate. ATP + D-Gluconic acid <=> ADP + 6-Phospho-D-gluconate (R01737, EC 2.7.1.12). Catalysed by gluconokinase: RA302_25835.
- Formaldehyde => Formate. 2 Formaldehyde + H2O <=> Formate + Methanol (R00614, EC 1.2.98.1). Catalysed by formaldehyde dismutase / methanol dehydrogenase: mdo (RA302_08905).

Other genes on the map
- prpB (RA302_24510): methylisocitrate lyase [K03417; EC 4.1.3.30]

Modules complete in this genome
- Serine biosynthesis, glycerate-3P => serine (M00020)
- Cysteine biosynthesis, serine => cysteine (M00021)
- Citrate cycle, first carbon oxidation, oxaloacetate => 2-oxoglutarate (M00010)
- Citrate cycle, second carbon oxidation, 2-oxoglutarate => oxaloacetate (M00011)
- Glyoxylate cycle (M00012)
- Glycolysis, core module involving three-carbon compounds (M00002)
- Pentose phosphate pathway, oxidative phase, glucose-6P => ribulose-5P (M00006)
- Glycolysis (Embden-Meyerhof pathway), glucose => pyruvate (M00001)
- Pentose phosphate pathway, non-oxidative phase, fructose-6P => ribose-5P (M00007)
- Propanoyl-CoA metabolism, propanoyl-CoA => succinyl-CoA (M00741)
- Glycine cleavage system (M00621)
- Phosphate acetyltransferase-acetate kinase pathway, acetyl-CoA => acetate (M00579)
- Methylcitrate cycle (M00982)
